Biosynthesis of amino acids - Paramixta manurensis
KEGG pathway pmak01230
Organism: Paramixta manurensis (Prokaryotes > Bacteria > Enterobacteria > Paramixta)
Genes are placed on KEGG's reference pathway by orthology. The organism may not use every step.
Class: Pathway map

Valine/isoleucine biosynthesis, pyruvate => valine / 2-oxobutanoate => isoleucine (module M00019, complete in this genome)
(1) Pyruvate => (S)-2-Acetolactate. (S)-2-Acetolactate + CO2 <=> 2 Pyruvate (R00226, EC 2.2.1.6). Catalysed by acetolactate synthase I/II/III large subunit: PMPD1_0855, PMPD1_4283; acetolactate synthase I/III small subunit: PMPD1_0856; acetolactate synthase II small subunit: PMPD1_4282.
(2) (S)-2-Acetolactate <=> 3-Hydroxy-3-methyl-2-oxobutanoic acid (R05071, EC 1.1.1.86). Catalysed by ketol-acid reductoisomerase: PMPD1_4277.
(3) 3-Hydroxy-3-methyl-2-oxobutanoic acid => (R)-2,3-Dihydroxy-3-methylbutanoate. (R)-2,3-Dihydroxy-3-methylbutanoate + NADP+ <=> 3-Hydroxy-3-methyl-2-oxobutanoic acid + NADPH + H+ (R04440, EC 1.1.1.86). Catalysed by ketol-acid reductoisomerase: PMPD1_4277.
  Alternative to steps 2-3: (S)-2-Acetolactate => (R)-2,3-Dihydroxy-3-methylbutanoate. (R)-2,3-Dihydroxy-3-methylbutanoate + NADP+ <=> (S)-2-Acetolactate + NADPH + H+ (R04439, EC 1.1.1.86). Catalysed by ketol-acid reductoisomerase: PMPD1_4277.
(4) (R)-2,3-Dihydroxy-3-methylbutanoate => 3-Methyl-2-oxobutanoic acid. (R)-2,3-Dihydroxy-3-methylbutanoate <=> 3-Methyl-2-oxobutanoic acid + H2O (R04441, EC 4.2.1.9). Catalysed by dihydroxy-acid dehydratase: PMPD1_4280.
(5) 3-Methyl-2-oxobutanoic acid <=> L-Valine. L-Valine + 2-Oxoglutarate <=> 3-Methyl-2-oxobutanoic acid + L-Glutamate (R01214, EC 2.6.1.42). Catalysed by branched-chain amino acid aminotransferase: PMPD1_4281.
(6) New starting compound: 2-Oxobutanoate => (S)-2-Aceto-2-hydroxybutanoate. Pyruvate + 2-Oxobutanoate <=> (S)-2-Aceto-2-hydroxybutanoate + CO2 (R08648, EC 2.2.1.6). Catalysed by acetolactate synthase I/II/III large subunit: PMPD1_0855, PMPD1_4283; acetolactate synthase I/III small subunit: PMPD1_0856; acetolactate synthase II small subunit: PMPD1_4282.
(7) (S)-2-Aceto-2-hydroxybutanoate <=> (R)-3-Hydroxy-3-methyl-2-oxopentanoate (R05069, EC 1.1.1.86). Catalysed by ketol-acid reductoisomerase: PMPD1_4277.
(8) (R)-3-Hydroxy-3-methyl-2-oxopentanoate => (R)-2,3-Dihydroxy-3-methylpentanoate. (R)-2,3-Dihydroxy-3-methylpentanoate + NADP+ <=> (R)-3-Hydroxy-3-methyl-2-oxopentanoate + NADPH + H+ (R05068, EC 1.1.1.86). Catalysed by ketol-acid reductoisomerase: PMPD1_4277.
(9) (R)-2,3-Dihydroxy-3-methylpentanoate => (S)-3-Methyl-2-oxopentanoic acid. (R)-2,3-Dihydroxy-3-methylpentanoate <=> (S)-3-Methyl-2-oxopentanoic acid + H2O (R05070, EC 4.2.1.9). Catalysed by dihydroxy-acid dehydratase: PMPD1_4280.
(10) (S)-3-Methyl-2-oxopentanoic acid <=> L-Isoleucine. L-Isoleucine + 2-Oxoglutarate <=> (S)-3-Methyl-2-oxopentanoic acid + L-Glutamate (R02199, EC 2.6.1.42). Catalysed by branched-chain amino acid aminotransferase: PMPD1_4281.

Lysine biosynthesis, succinyl-DAP pathway, aspartate => lysine (module M00016, complete in this genome)
(1) L-Aspartate => 4-Phospho-L-aspartate. ATP + L-Aspartate <=> ADP + 4-Phospho-L-aspartate (R00480, EC 2.7.2.4). Catalysed by aspartate kinase: PMPD1_4036; bifunctional aspartokinase / homoserine dehydrogenase 1: PMPD1_0793; bifunctional aspartokinase / homoserine dehydrogenase 2: PMPD1_4101.
(2) 4-Phospho-L-aspartate => L-Aspartate 4-semialdehyde. L-Aspartate 4-semialdehyde + Orthophosphate + NADP+ <=> 4-Phospho-L-aspartate + NADPH + H+ (R02291, EC 1.2.1.11). Catalysed by aspartate-semialdehyde dehydrogenase: PMPD1_0292.
(3) L-Aspartate 4-semialdehyde => (2S,4S)-4-Hydroxy-2,3,4,5-tetrahydrodipicolinate. L-Aspartate 4-semialdehyde + Pyruvate <=> (2S,4S)-4-Hydroxy-2,3,4,5-tetrahydrodipicolinate + H2O (R10147, EC 4.3.3.7). Catalysed by 4-hydroxy-tetrahydrodipicolinate synthase: PMPD1_1090, PMPD1_3253.
(4) (2S,4S)-4-Hydroxy-2,3,4,5-tetrahydrodipicolinate => 2,3,4,5-Tetrahydrodipicolinate. 2,3,4,5-Tetrahydrodipicolinate + NAD+ + H2O <=> (2S,4S)-4-Hydroxy-2,3,4,5-tetrahydrodipicolinate + NADH + H+ (R04198, EC 1.17.1.8). Catalysed by 4-hydroxy-tetrahydrodipicolinate reductase: PMPD1_0812. Alternatively: 2,3,4,5-Tetrahydrodipicolinate + NADP+ + H2O <=> (2S,4S)-4-Hydroxy-2,3,4,5-tetrahydrodipicolinate + NADPH + H+ (R04199, EC 1.17.1.8). Catalysed by 4-hydroxy-tetrahydrodipicolinate reductase: PMPD1_0812.
(5) 2,3,4,5-Tetrahydrodipicolinate => N-Succinyl-2-L-amino-6-oxoheptanedioate. Succinyl-CoA + 2,3,4,5-Tetrahydrodipicolinate + H2O <=> CoA + N-Succinyl-2-L-amino-6-oxoheptanedioate (R04365, EC 2.3.1.117). Catalysed by 2,3,4,5-tetrahydropyridine-2,6-dicarboxylate N-succinyltransferase: PMPD1_0942.
(6) N-Succinyl-2-L-amino-6-oxoheptanedioate => N-Succinyl-LL-2,6-diaminoheptanedioate. N-Succinyl-LL-2,6-diaminoheptanedioate + 2-Oxoglutarate <=> N-Succinyl-2-L-amino-6-oxoheptanedioate + L-Glutamate (R04475, EC 2.6.1.17). Catalysed by acetylornithine/N-succinyldiaminopimelate aminotransferase: PMPD1_0341.
(7) N-Succinyl-LL-2,6-diaminoheptanedioate => LL-2,6-Diaminoheptanedioate. N-Succinyl-LL-2,6-diaminoheptanedioate + H2O <=> Succinate + LL-2,6-Diaminoheptanedioate (R02734, EC 3.5.1.18). Catalysed by succinyl-diaminopimelate desuccinylase: PMPD1_0624, PMPD1_3247.
(8) LL-2,6-Diaminoheptanedioate <=> meso-2,6-Diaminoheptanedioate (R02735, EC 5.1.1.7). Catalysed by diaminopimelate epimerase: PMPD1_4250.
(9) meso-2,6-Diaminoheptanedioate => L-Lysine. meso-2,6-Diaminoheptanedioate <=> L-Lysine + CO2 (R00451, EC 4.1.1.20). Catalysed by diaminopimelate decarboxylase: PMPD1_2676, PMPD1_3602.

Methionine biosynthesis, aspartate => homoserine => methionine (module M00017, complete in this genome)
(1) L-Aspartate => 4-Phospho-L-aspartate. Reaction R00480 (PMPD1_4036, PMPD1_0793, PMPD1_4101), as in step 1 of module M00016.
(2) 4-Phospho-L-aspartate => L-Aspartate 4-semialdehyde. Reaction R02291 (PMPD1_0292), as in step 2 of module M00016.
(3) L-Aspartate 4-semialdehyde => L-Homoserine. L-Homoserine + NAD+ <=> L-Aspartate 4-semialdehyde + NADH + H+ (R01773, EC 1.1.1.3). Catalysed by bifunctional aspartokinase / homoserine dehydrogenase 1: PMPD1_0793; bifunctional aspartokinase / homoserine dehydrogenase 2: PMPD1_4101. Alternatively: L-Homoserine + NADP+ <=> L-Aspartate 4-semialdehyde + NADPH + H+ (R01775, EC 1.1.1.3). Catalysed by bifunctional aspartokinase / homoserine dehydrogenase 1: PMPD1_0793; bifunctional aspartokinase / homoserine dehydrogenase 2: PMPD1_4101.
(4) L-Homoserine => O-Succinyl-L-homoserine. Succinyl-CoA + L-Homoserine <=> CoA + O-Succinyl-L-homoserine (R01777, EC 2.3.1.46). Catalysed by homoserine O-succinyltransferase/O-acetyltransferase: PMPD1_4051.
(5) O-Succinyl-L-homoserine => L-Cystathionine. O-Succinyl-L-homoserine + L-Cysteine <=> L-Cystathionine + Succinate (R03260, EC 2.5.1.48). Catalysed by cystathionine gamma-synthase: PMPD1_4102.
(6) From the product of step 3: L-Homoserine => O-Phospho-L-homoserine. ATP + L-Homoserine <=> ADP + O-Phospho-L-homoserine (R01771, EC 2.7.1.39). Catalysed by homoserine kinase: PMPD1_0794.
(7) O-Phospho-L-homoserine => L-Cystathionine. Reaction R13363. No gene is listed for this step.
(8) L-Cystathionine => L-Homocysteine. L-Cystathionine + H2O <=> L-Homocysteine + Ammonia + Pyruvate (R01286, EC 4.4.1.13). Catalysed by cysteine-S-conjugate beta-lyase: PMPD1_3781; cysteine-S-conjugate beta-lyase: PMPD1_2143, PMPD1_2563.
(9) L-Homocysteine => L-Methionine. 5-Methyltetrahydrofolate + L-Homocysteine <=> Tetrahydrofolate + L-Methionine (R00946, EC 2.1.1.13). Catalysed by 5-methyltetrahydrofolate--homocysteine methyltransferase: PMPD1_4046. Alternatively: 5-Methyltetrahydropteroyltri-L-glutamate + L-Homocysteine <=> Tetrahydropteroyltri-L-glutamate + L-Methionine (R04405, EC 2.1.1.14). Catalysed by 5-methyltetrahydropteroyltriglutamate--homocysteine methyltransferase: PMPD1_3757, PMPD1_4229.

Histidine biosynthesis, PRPP => histidine (module M00026, complete in this genome)
(1) 5-Phospho-alpha-D-ribose 1-diphosphate => 1-(5-Phospho-D-ribosyl)-ATP. 1-(5-Phospho-D-ribosyl)-ATP + Diphosphate <=> ATP + 5-Phospho-alpha-D-ribose 1-diphosphate (R01071, EC 2.4.2.17). Catalysed by ATP phosphoribosyltransferase: PMPD1_2818.
(2) 1-(5-Phospho-D-ribosyl)-ATP => Phosphoribosyl-AMP. 1-(5-Phospho-D-ribosyl)-ATP + H2O <=> Phosphoribosyl-AMP + Diphosphate (R04035, EC 3.6.1.31). Catalysed by phosphoribosyl-AMP cyclohydrolase / phosphoribosyl-ATP pyrophosphohydrolase: PMPD1_2825.
(3) Phosphoribosyl-AMP => 5-(5-Phospho-D-ribosylaminoformimino)-1-(5-phosphoribosyl)-imidazole-4-carboxamide. Phosphoribosyl-AMP + H2O <=> 5-(5-Phospho-D-ribosylaminoformimino)-1-(5-phosphoribosyl)-imidazole-4-carboxamide (R04037, EC 3.5.4.19). Catalysed by phosphoribosyl-AMP cyclohydrolase / phosphoribosyl-ATP pyrophosphohydrolase: PMPD1_2825.
(4) 5-(5-Phospho-D-ribosylaminoformimino)-1-(5-phosphoribosyl)-imidazole-4-carboxamide <=> N-(5'-Phospho-D-1'-ribulosylformimino)-5-amino-1-(5''-phospho-D-ribosyl)-4-imidazolecarboxamide (R04640, EC 5.3.1.16). Catalysed by phosphoribosylformimino-5-aminoimidazole carboxamide ribotide isomerase: PMPD1_2823.
(5) N-(5'-Phospho-D-1'-ribulosylformimino)-5-amino-1-(5''-phospho-D-ribosyl)-4-imidazolecarboxamide => D-erythro-1-(Imidazol-4-yl)glycerol 3-phosphate. N-(5'-Phospho-D-1'-ribulosylformimino)-5-amino-1-(5''-phospho-D-ribosyl)-4-imidazolecarboxamide + L-Glutamine <=> D-erythro-1-(Imidazol-4-yl)glycerol 3-phosphate + 1-(5'-Phosphoribosyl)-5-amino-4-imidazolecarboxamide + L-Glutamate (R04558, EC 4.3.2.10). Catalysed by imidazole glycerol-phosphate synthase subunit HisF: PMPD1_2824; imidazole glycerol-phosphate synthase subunit HisH: PMPD1_2822.
(6) D-erythro-1-(Imidazol-4-yl)glycerol 3-phosphate => 3-(Imidazol-4-yl)-2-oxopropyl phosphate. D-erythro-1-(Imidazol-4-yl)glycerol 3-phosphate <=> 3-(Imidazol-4-yl)-2-oxopropyl phosphate + H2O (R03457, EC 4.2.1.19). Catalysed by imidazoleglycerol-phosphate dehydratase / histidinol-phosphatase: PMPD1_2821.
(7) 3-(Imidazol-4-yl)-2-oxopropyl phosphate => L-Histidinol phosphate. L-Histidinol phosphate + 2-Oxoglutarate <=> 3-(Imidazol-4-yl)-2-oxopropyl phosphate + L-Glutamate (R03243, EC 2.6.1.9). Catalysed by histidinol-phosphate aminotransferase: PMPD1_2820.
(8) L-Histidinol phosphate => L-Histidinol. L-Histidinol phosphate + H2O <=> L-Histidinol + Orthophosphate (R03013, EC 3.1.3.15). Catalysed by imidazoleglycerol-phosphate dehydratase / histidinol-phosphatase: PMPD1_2821.
(9) L-Histidinol => L-Histidinal. L-Histidinol + NAD+ <=> L-Histidinal + NADH + H+ (R03012, EC 1.1.1.23). Catalysed by histidinol dehydrogenase: PMPD1_2819.
(10) L-Histidinal => L-Histidine. L-Histidinal + H2O + NAD+ <=> L-Histidine + NADH + H+ (R01163, EC 1.1.1.23). Catalysed by histidinol dehydrogenase: PMPD1_2819.

Shikimate pathway, phosphoenolpyruvate + erythrose-4P => chorismate (module M00022, complete in this genome)
(1) Phosphoenolpyruvate + D-Erythrose 4-phosphate => 2-Dehydro-3-deoxy-D-arabino-heptonate 7-phosphate. Phosphoenolpyruvate + D-Erythrose 4-phosphate + H2O <=> 2-Dehydro-3-deoxy-D-arabino-heptonate 7-phosphate + Orthophosphate (R01826, EC 2.5.1.54). Catalysed by 3-deoxy-7-phosphoheptulonate synthase: PMPD1_1474, PMPD1_2075, PMPD1_3423.
(2) 2-Dehydro-3-deoxy-D-arabino-heptonate 7-phosphate => 3-Dehydroquinate. 2-Dehydro-3-deoxy-D-arabino-heptonate 7-phosphate <=> 3-Dehydroquinate + Orthophosphate (R03083, EC 4.2.3.4). Catalysed by 3-dehydroquinate synthase: PMPD1_0326.
(3) 3-Dehydroquinate => 3-Dehydroshikimate. 3-Dehydroquinate <=> 3-Dehydroshikimate + H2O (R03084, EC 4.2.1.10). Catalysed by 3-dehydroquinate dehydratase II: PMPD1_0445.
(4) 3-Dehydroshikimate => Shikimate. Shikimate + NADP+ <=> 3-Dehydroshikimate + NADPH + H+ (R02413, EC 1.1.1.25). Catalysed by shikimate dehydrogenase: PMPD1_0422.
(5) Shikimate => Shikimate 3-phosphate. ATP + Shikimate <=> ADP + Shikimate 3-phosphate (R02412, EC 2.7.1.71). Catalysed by shikimate kinase: PMPD1_0325, PMPD1_1159.
(6) Shikimate 3-phosphate => 5-O-(1-Carboxyvinyl)-3-phosphoshikimate. Phosphoenolpyruvate + Shikimate 3-phosphate <=> Orthophosphate + 5-O-(1-Carboxyvinyl)-3-phosphoshikimate (R03460, EC 2.5.1.19). Catalysed by 3-phosphoshikimate 1-carboxyvinyltransferase: PMPD1_1654.
(7) 5-O-(1-Carboxyvinyl)-3-phosphoshikimate => Chorismate. 5-O-(1-Carboxyvinyl)-3-phosphoshikimate <=> Chorismate + Orthophosphate (R01714, EC 4.2.3.5). Catalysed by chorismate synthase: PMPD1_3055.

Tryptophan biosynthesis, chorismate => tryptophan (module M00023, complete in this genome)
(1) Chorismate => Anthranilate. Chorismate + Ammonia <=> Anthranilate + Pyruvate + H2O (R00985, EC 4.1.3.27). Catalysed by anthranilate synthase component I: PMPD1_2346; anthranilate synthase component II: PMPD1_2347. Alternatively: Chorismate + L-Glutamine <=> Anthranilate + Pyruvate + L-Glutamate (R00986, EC 4.1.3.27). Catalysed by anthranilate synthase component I: PMPD1_2346; anthranilate synthase component II: PMPD1_2347.
(2) Anthranilate => N-(5-Phospho-D-ribosyl)anthranilate. N-(5-Phospho-D-ribosyl)anthranilate + Diphosphate <=> Anthranilate + 5-Phospho-alpha-D-ribose 1-diphosphate (R01073, EC 2.4.2.18). Catalysed by anthranilate phosphoribosyltransferase: PMPD1_2348.
(3) N-(5-Phospho-D-ribosyl)anthranilate <=> 1-(2-Carboxyphenylamino)-1-deoxy-D-ribulose 5-phosphate (R03509, EC 5.3.1.24). Catalysed by indole-3-glycerol phosphate synthase / phosphoribosylanthranilate isomerase: PMPD1_2349.
(4) 1-(2-Carboxyphenylamino)-1-deoxy-D-ribulose 5-phosphate => Indoleglycerol phosphate. 1-(2-Carboxyphenylamino)-1-deoxy-D-ribulose 5-phosphate <=> Indoleglycerol phosphate + CO2 + H2O (R03508, EC 4.1.1.48). Catalysed by indole-3-glycerol phosphate synthase / phosphoribosylanthranilate isomerase: PMPD1_2349.
(5) Indoleglycerol phosphate => L-Tryptophan. L-Serine + Indoleglycerol phosphate <=> L-Tryptophan + D-Glyceraldehyde 3-phosphate + H2O (R02722, EC 4.2.1.20). Catalysed by tryptophan synthase alpha chain: PMPD1_2351; tryptophan synthase beta chain: PMPD1_2350.

Glycolysis, core module involving three-carbon compounds (module M00002, complete in this genome)
(1) Glycerone phosphate <=> D-Glyceraldehyde 3-phosphate. D-Glyceraldehyde 3-phosphate <=> Glycerone phosphate (R01015, EC 5.3.1.1). Catalysed by triosephosphate isomerase (TIM): PMPD1_4122.
(2) D-Glyceraldehyde 3-phosphate <=> 3-Phospho-D-glyceroyl phosphate. D-Glyceraldehyde 3-phosphate + Orthophosphate + NAD+ <=> 3-Phospho-D-glyceroyl phosphate + NADH + H+ (R01061, EC 1.2.1.12). Catalysed by glyceraldehyde 3-phosphate dehydrogenase (phosphorylating): PMPD1_0061, PMPD1_2389.
(3) 3-Phospho-D-glyceroyl phosphate <=> 3-Phospho-D-glycerate. ATP + 3-Phospho-D-glycerate <=> ADP + 3-Phospho-D-glyceroyl phosphate (R01512, EC 2.7.2.3). Catalysed by phosphoglycerate kinase: PMPD1_3638.
(4) 3-Phospho-D-glycerate <=> 2-Phospho-D-glycerate. 2-Phospho-D-glycerate <=> 3-Phospho-D-glycerate (R01518, EC 5.4.2.11, 5.4.2.12). Catalysed by 2,3-bisphosphoglycerate-dependent phosphoglycerate mutase: PMPD1_1475, PMPD1_4320; 2,3-bisphosphoglycerate-independent phosphoglycerate mutase: PMPD1_4138; 2,3-bisphosphoglycerate-dependent phosphoglycerate mutase: PMPD1_0788.
(5) 2-Phospho-D-glycerate <=> Phosphoenolpyruvate. 2-Phospho-D-glycerate <=> Phosphoenolpyruvate + H2O (R00658, EC 4.2.1.11). Catalysed by enolase 1/2/3: PMPD1_3541, PMPD1_4319.
(6) Phosphoenolpyruvate => Pyruvate. ATP + Pyruvate <=> ADP + Phosphoenolpyruvate (R00200, EC 2.7.1.40). Catalysed by pyruvate kinase: PMPD1_2090, PMPD1_2537.

Ornithine biosynthesis, glutamate => ornithine (module M00028, complete in this genome)
(1) L-Glutamate => N-Acetyl-L-glutamate. Acetyl-CoA + L-Glutamate <=> CoA + N-Acetyl-L-glutamate (R00259, EC 2.3.1.1). Catalysed by amino-acid N-acetyltransferase: PMPD1_3565.
(2) N-Acetyl-L-glutamate => N-Acetyl-L-glutamate 5-phosphate. ATP + N-Acetyl-L-glutamate <=> ADP + N-Acetyl-L-glutamate 5-phosphate (R02649, EC 2.7.2.8). Catalysed by acetylglutamate kinase: PMPD1_4096.
(3) N-Acetyl-L-glutamate 5-phosphate => N-Acetyl-L-glutamate 5-semialdehyde. N-Acetyl-L-glutamate 5-semialdehyde + Orthophosphate + NADP+ <=> N-Acetyl-L-glutamate 5-phosphate + NADPH + H+ (R03443, EC 1.2.1.38). Catalysed by N-acetyl-gamma-glutamyl-phosphate reductase: PMPD1_4097.
(4) N-Acetyl-L-glutamate 5-semialdehyde => N-Acetylornithine. N-Acetylornithine + 2-Oxoglutarate <=> N-Acetyl-L-glutamate 5-semialdehyde + L-Glutamate (R02283, EC 2.6.1.11). Catalysed by acetylornithine/N-succinyldiaminopimelate aminotransferase: PMPD1_0341.
(5) N-Acetylornithine => L-Ornithine. N-Acetylornithine + H2O <=> Acetate + L-Ornithine (R00669, EC 3.5.1.16). Catalysed by acetylornithine deacetylase: PMPD1_3731, PMPD1_4098.

Pentose phosphate pathway, non-oxidative phase, fructose-6P => ribose-5P (module M00007, complete in this genome)
(1) D-Fructose 6-phosphate + D-Glyceraldehyde 3-phosphate <=> D-Erythrose 4-phosphate + D-Xylulose 5-phosphate (R01067, EC 2.2.1.1). Catalysed by transketolase: PMPD1_3009, PMPD1_3010, PMPD1_3219, PMPD1_3467, PMPD1_3468, PMPD1_3641.
(2) D-Erythrose 4-phosphate + D-Fructose 6-phosphate <=> Sedoheptulose 7-phosphate + D-Glyceraldehyde 3-phosphate. Sedoheptulose 7-phosphate + D-Glyceraldehyde 3-phosphate <=> D-Erythrose 4-phosphate + D-Fructose 6-phosphate (R08575, EC 2.2.1.2). Catalysed by transaldolase: PMPD1_0799, PMPD1_3218.
(3) Sedoheptulose 7-phosphate + D-Glyceraldehyde 3-phosphate <=> D-Ribose 5-phosphate + D-Xylulose 5-phosphate (R01641, EC 2.2.1.1). Catalysed by transketolase: PMPD1_3009, PMPD1_3010, PMPD1_3219, PMPD1_3467, PMPD1_3468, PMPD1_3641.
(4) D-Xylulose 5-phosphate <=> D-Ribulose 5-phosphate. D-Ribulose 5-phosphate <=> D-Xylulose 5-phosphate (R01529, EC 5.1.3.1). Catalysed by ribulose-phosphate 3-epimerase: PMPD1_0329, PMPD1_1125.
(5) D-Ribulose 5-phosphate <=> D-Ribose 5-phosphate. D-Ribose 5-phosphate <=> D-Ribulose 5-phosphate (R01056, EC 5.3.1.6). Catalysed by ribose 5-phosphate isomerase A: PMPD1_3631; ribose 5-phosphate isomerase B: PMPD1_1117, PMPD1_3217.

Serine biosynthesis, glycerate-3P => serine (module M00020, complete in this genome)
(1) 3-Phospho-D-glycerate <=> 3-Phosphonooxypyruvate. 3-Phospho-D-glycerate + NAD+ <=> 3-Phosphonooxypyruvate + NADH + H+ (R01513, EC 1.1.1.95). Catalysed by D-3-phosphoglycerate dehydrogenase / 2-oxoglutarate reductase: PMPD1_0569, PMPD1_3630.
(2) 3-Phosphonooxypyruvate <=> O-Phospho-L-serine. O-Phospho-L-serine + 2-Oxoglutarate <=> 3-Phosphonooxypyruvate + L-Glutamate (R04173, EC 2.6.1.52). Catalysed by phosphoserine aminotransferase: PMPD1_1653.
(3) O-Phospho-L-serine => L-Serine. O-Phospho-L-serine + H2O <=> L-Serine + Orthophosphate (R00582, EC 3.1.3.3). Catalysed by phosphoserine phosphatase: PMPD1_0766.

Phenylalanine biosynthesis, chorismate => phenylpyruvate => phenylalanine (module M00024, complete in this genome)
(1) Chorismate <=> Prephenate (R01715, EC 5.4.99.5). Catalysed by chorismate mutase / prephenate dehydratase: PMPD1_3419; chorismate mutase / prephenate dehydrogenase: PMPD1_3422.
(2) Prephenate => Phenylpyruvate. Prephenate <=> Phenylpyruvate + H2O + CO2 (R01373, EC 4.2.1.51). Catalysed by chorismate mutase / prephenate dehydratase: PMPD1_3419.
(3) Phenylpyruvate => L-Phenylalanine. L-Phenylalanine + 2-Oxoglutarate <=> Phenylpyruvate + L-Glutamate (R00694, EC 2.6.1.1, 2.6.1.57, 2.6.1.9). Catalysed by aspartate aminotransferase: PMPD1_1092, PMPD1_1899; aspartate aminotransferase: PMPD1_1673; histidinol-phosphate aminotransferase: PMPD1_2820; aromatic-amino-acid transaminase: PMPD1_4010.

Tyrosine biosynthesis, chorismate => HPP => tyrosine (module M00025, complete in this genome)
(1) Chorismate => Prephenate. Reaction R01715 (PMPD1_3419, PMPD1_3422), as in step 1 of module M00024.
(2) Prephenate => 3-(4-Hydroxyphenyl)pyruvate. Prephenate + NAD+ <=> 3-(4-Hydroxyphenyl)pyruvate + CO2 + NADH + H+ (R01728, EC 1.3.1.12). Catalysed by chorismate mutase / prephenate dehydrogenase: PMPD1_3422.
(3) 3-(4-Hydroxyphenyl)pyruvate => L-Tyrosine. L-Tyrosine + 2-Oxoglutarate <=> 3-(4-Hydroxyphenyl)pyruvate + L-Glutamate (R00734, EC 2.6.1.1, 2.6.1.57, 2.6.1.9). Catalysed by aspartate aminotransferase: PMPD1_1092, PMPD1_1899; aspartate aminotransferase: PMPD1_1673; histidinol-phosphate aminotransferase: PMPD1_2820; aromatic-amino-acid transaminase: PMPD1_4010.

Citrate cycle, first carbon oxidation, oxaloacetate => 2-oxoglutarate (module M00010, complete in this genome)
(1) Oxaloacetate + Acetyl-CoA => Citrate. Citrate + CoA <=> Acetyl-CoA + H2O + Oxaloacetate (R00351, EC 2.3.3.1). Catalysed by citrate synthase: PMPD1_1448.
(2) Citrate => Isocitrate. Citrate <=> cis-Aconitate + H2O (R01325, EC 4.2.1.3). Catalysed by aconitate hydratase 2 / 2-methylisocitrate dehydratase: PMPD1_0906; aconitate hydratase A / 2-methylisocitrate dehydratase: PMPD1_2335. Then: Isocitrate <=> cis-Aconitate + H2O (R01900, EC 4.2.1.3). Catalysed by aconitate hydratase 2 / 2-methylisocitrate dehydratase: PMPD1_0906; aconitate hydratase A / 2-methylisocitrate dehydratase: PMPD1_2335. Alternatively: Citrate <=> Isocitrate (R01324, EC 4.2.1.3). Catalysed by aconitate hydratase 2 / 2-methylisocitrate dehydratase: PMPD1_0906; aconitate hydratase A / 2-methylisocitrate dehydratase: PMPD1_2335.
(3) Isocitrate => 2-Oxoglutarate. Isocitrate + NADP+ <=> Oxalosuccinate + NADPH + H+ (R01899, EC 1.1.1.42). Catalysed by isocitrate dehydrogenase: PMPD1_1861. Then: Oxalosuccinate <=> 2-Oxoglutarate + CO2 (R00268, EC 1.1.1.42). Catalysed by isocitrate dehydrogenase: PMPD1_1861. Alternatively: Isocitrate + NADP+ <=> 2-Oxoglutarate + CO2 + NADPH + H+ (R00267, EC 1.1.1.42). Catalysed by isocitrate dehydrogenase: PMPD1_1861.

Proline biosynthesis, glutamate => proline (module M00015, complete in this genome)
(1) L-Glutamate => L-Glutamyl 5-phosphate. ATP + L-Glutamate <=> ADP + L-Glutamyl 5-phosphate (R00239, EC 2.7.2.11). Catalysed by glutamate 5-kinase: PMPD1_1016.
(2) L-Glutamyl 5-phosphate => L-Glutamate 5-semialdehyde. L-Glutamate 5-semialdehyde + Orthophosphate + NADP+ <=> L-Glutamyl 5-phosphate + NADPH + H+ (R03313, EC 1.2.1.41). Catalysed by glutamate-5-semialdehyde dehydrogenase: PMPD1_1017.
(3) L-Glutamate 5-semialdehyde => (S)-1-Pyrroline-5-carboxylate. L-Glutamate 5-semialdehyde <=> (S)-1-Pyrroline-5-carboxylate + H2O (R03314). Non-enzymatic.
(4) (S)-1-Pyrroline-5-carboxylate => L-Proline. L-Proline + NADP+ <=> (S)-1-Pyrroline-5-carboxylate + NADPH + H+ (R01251, EC 1.5.1.2). Catalysed by pyrroline-5-carboxylate reductase: PMPD1_1154.

Arginine biosynthesis, ornithine => arginine (module M00844, complete in this genome)
(1) Carbamoyl phosphate + L-Ornithine => L-Citrulline. Carbamoyl phosphate + L-Ornithine <=> Orthophosphate + L-Citrulline (R01398, EC 2.1.3.3). Catalysed by ornithine carbamoyltransferase: PMPD1_0547.
(2) L-Citrulline + L-Aspartate => N-(L-Arginino)succinate. ATP + L-Citrulline + L-Aspartate <=> AMP + Diphosphate + N-(L-Arginino)succinate (R01954, EC 6.3.4.5). Catalysed by argininosuccinate synthase: PMPD1_4095.
(3) N-(L-Arginino)succinate => L-Arginine + Fumarate. N-(L-Arginino)succinate <=> Fumarate + L-Arginine (R01086, EC 4.3.2.1). Catalysed by argininosuccinate lyase: PMPD1_4094.

Cysteine biosynthesis, serine => cysteine (module M00021, complete in this genome)
(1) L-Serine => O-Acetyl-L-serine. L-Serine + Acetyl-CoA <=> O-Acetyl-L-serine + CoA (R00586, EC 2.3.1.30). Catalysed by serine O-acetyltransferase: PMPD1_4133.
(2) O-Acetyl-L-serine + Hydrogen sulfide => L-Cysteine. O-Acetyl-L-serine + Hydrogen sulfide <=> L-Cysteine + Acetate (R00897, EC 2.5.1.47). Catalysed by cysteine synthase: PMPD1_1217, PMPD1_3192.

Formaldehyde assimilation, ribulose monophosphate pathway (module M00345, partly present)
(1) D-Ribulose 5-phosphate + Formaldehyde <=> D-arabino-Hex-3-ulose 6-phosphate. Reaction R05338. No gene is listed for this step.
(2) D-arabino-Hex-3-ulose 6-phosphate <=> D-Fructose 6-phosphate (R05339, EC 5.3.1.27). Catalysed by 6-phospho-3-hexuloisomerase: PMPD1_0051, PMPD1_1126, PMPD1_3699.
(3) D-Fructose 6-phosphate <=> D-Fructose 1,6-bisphosphate. ATP + D-Fructose 6-phosphate <=> ADP + D-Fructose 1,6-bisphosphate (R00756, EC 2.7.1.11). Catalysed by 6-phosphofructokinase 1: PMPD1_4125.
(4) D-Fructose 1,6-bisphosphate <=> D-Glyceraldehyde 3-phosphate. D-Fructose 1,6-bisphosphate <=> Glycerone phosphate + D-Glyceraldehyde 3-phosphate (R01068, EC 4.1.2.13). Catalysed by fructose-bisphosphate aldolase, class II: PMPD1_3637; fructose-bisphosphate aldolase, class I: PMPD1_1070, PMPD1_2877.

Isoleucine biosynthesis, pyruvate => 2-oxobutanoate (module M00535, partly present)
(1) Pyruvate => (R)-2-Methylmalate. Reaction R07399. No gene is listed for this step.
(2) (R)-2-Methylmalate => 2-Methylmaleate. (R)-2-Methylmalate <=> 2-Methylmaleate + H2O (R03896, EC 4.2.1.35). Catalysed by 3-isopropylmalate/(R)-2-methylmalate dehydratase large subunit: PMPD1_0852, PMPD1_3160; 3-isopropylmalate/(R)-2-methylmalate dehydratase small subunit: PMPD1_0851, PMPD1_3159.
(3) 2-Methylmaleate => D-erythro-3-Methylmalate. 2-Methylmaleate + H2O <=> D-erythro-3-Methylmalate (R03898, EC 4.2.1.35). Catalysed by 3-isopropylmalate/(R)-2-methylmalate dehydratase large subunit: PMPD1_0852, PMPD1_3160; 3-isopropylmalate/(R)-2-methylmalate dehydratase small subunit: PMPD1_0851, PMPD1_3159.
(4) D-erythro-3-Methylmalate => 2-Oxobutanoate. 2-Oxobutanoate + CO2 + NADH + H+ <=> D-erythro-3-Methylmalate + NAD+ (R00994, EC 1.1.1.85). Catalysed by 3-isopropylmalate dehydrogenase: PMPD1_0853.

Cysteine biosynthesis, methionine => cysteine (module M00609, partly present)
(1) L-Methionine => S-Adenosyl-L-methionine. Orthophosphate + Diphosphate + S-Adenosyl-L-methionine <=> ATP + L-Methionine + H2O (R00177, EC 2.5.1.6). Catalysed by S-adenosylmethionine synthetase: PMPD1_3649.
(2) S-Adenosyl-L-methionine => S-Adenosyl-L-homocysteine. Reaction R10404. No gene is listed for this step.
(3) S-Adenosyl-L-homocysteine => S-Ribosyl-L-homocysteine. S-Adenosyl-L-homocysteine + H2O <=> S-Ribosyl-L-homocysteine + Adenine (R00194, EC 3.2.2.9). Catalysed by adenosylhomocysteine nucleosidase: PMPD1_0938.
(4) S-Ribosyl-L-homocysteine => L-Homocysteine. S-Ribosyl-L-homocysteine <=> (S)-4,5-Dihydroxypentane-2,3-dione + L-Homocysteine (R01291, EC 4.4.1.21). Catalysed by S-ribosylhomocysteine lyase: PMPD1_3431.
(5) L-Homocysteine => L-Cystathionine. Reaction R10305. No gene is listed for this step.
(6) L-Cystathionine => L-Cysteine. Reaction R01001. No gene is listed for this step.

Further reactions
  N-Acetyl-L-citrulline => L-Citrulline. N-Acetyl-L-citrulline + H2O <=> Acetate + L-Citrulline (R09107, EC 3.5.1.16). Catalysed by acetylornithine deacetylase: PMPD1_3731, PMPD1_4098.
  L-Threonine => 2-Oxobutanoate. L-Threonine <=> 2-Oxobutanoate + Ammonia (R00996, EC 4.3.1.19). Catalysed by threonine dehydratase: PMPD1_4279.
  O-Phospho-L-homoserine => L-Threonine. O-Phospho-L-homoserine + H2O <=> L-Threonine + Orthophosphate (R01466, EC 4.2.3.1). Catalysed by threonine synthase: PMPD1_0795.
  Prephenate => L-Arogenate. Oxaloacetate + L-Arogenate <=> L-Aspartate + Prephenate (R01731, EC 2.6.1.57). Catalysed by aromatic-amino-acid transaminase: PMPD1_4010.
  L-Arogenate => L-Phenylalanine. L-Arogenate <=> L-Phenylalanine + H2O + CO2 (R00691, EC 4.2.1.51). Catalysed by chorismate mutase / prephenate dehydratase: PMPD1_3419.
  D-Ribose 5-phosphate => 5-Phospho-alpha-D-ribose 1-diphosphate. ATP + D-Ribose 5-phosphate <=> AMP + 5-Phospho-alpha-D-ribose 1-diphosphate (R01049, EC 2.7.6.1). Catalysed by ribose-phosphate pyrophosphokinase: PMPD1_0362, PMPD1_2005.
  3-Methyl-2-oxobutanoic acid => alpha-Isopropylmalate. alpha-Isopropylmalate + CoA <=> Acetyl-CoA + 3-Methyl-2-oxobutanoic acid + H2O (R01213, EC 2.3.3.13). Catalysed by 2-isopropylmalate synthase: PMPD1_0854.
  alpha-Isopropylmalate => (2R,3S)-3-Isopropylmalate. (2R,3S)-3-Isopropylmalate <=> alpha-Isopropylmalate (R10170, EC 4.2.1.33). Catalysed by 3-isopropylmalate/(R)-2-methylmalate dehydratase large subunit: PMPD1_0852, PMPD1_3160; 3-isopropylmalate/(R)-2-methylmalate dehydratase small subunit: PMPD1_0851, PMPD1_3159.
  (2R,3S)-3-Isopropylmalate => 4-Methyl-2-oxopentanoate. (2R,3S)-3-Isopropylmalate + NAD+ <=> 4-Methyl-2-oxopentanoate + CO2 + NADH + H+ (R10052, EC 1.1.1.85). Catalysed by 3-isopropylmalate dehydrogenase: PMPD1_0853.
  L-Aspartate <=> Oxaloacetate. L-Aspartate + 2-Oxoglutarate <=> Oxaloacetate + L-Glutamate (R00355, EC 2.6.1.1). Catalysed by aspartate aminotransferase: PMPD1_1092, PMPD1_1899; aspartate aminotransferase: PMPD1_1673.
  L-Aspartate => L-Alanine. L-Aspartate <=> L-Alanine + CO2 (R00397, EC 4.1.1.12). Catalysed by aspartate 4-decarboxylase: PMPD1_0208.
  L-Aspartate => L-Asparagine. ATP + L-Aspartate + L-Glutamine + H2O <=> AMP + Diphosphate + L-Asparagine + L-Glutamate (R00578, EC 6.3.5.4). Catalysed by asparagine synthase (glutamine-hydrolysing): PMPD1_1420.
  L-Glutamate => L-Glutamine. ATP + L-Glutamate + Ammonia <=> ADP + Orthophosphate + L-Glutamine (R00253, EC 6.3.1.2). Catalysed by glutamine synthetase: PMPD1_4196.
  L-Glutamine => L-Glutamate. 2 L-Glutamate + NADP+ <=> L-Glutamine + 2-Oxoglutarate + NADPH + H+ (R00114, EC 1.4.1.13). Catalysed by glutamate synthase (NADPH) large chain: PMPD1_0476; glutamate synthase (NADPH) small chain: PMPD1_0475.
  L-Threonine <=> Glycine. L-Threonine <=> Glycine + Acetaldehyde (R00751, EC 4.1.2.48). Catalysed by threonine aldolase: PMPD1_1626.
  Glycine <=> L-Serine. 5,10-Methylenetetrahydrofolate + Glycine + H2O <=> Tetrahydrofolate + L-Serine (R00945, EC 2.1.2.1). Catalysed by glycine hydroxymethyltransferase: PMPD1_3320.
  L-Serine => Pyruvate. L-Serine <=> Pyruvate + Ammonia (R00220, EC 4.3.1.17, 4.3.1.19). Catalysed by L-serine dehydratase: PMPD1_2418; threonine dehydratase: PMPD1_4279.
  2-Oxoglutarate <=> L-Glutamate. L-Alanine + 2-Oxoglutarate <=> Pyruvate + L-Glutamate (R00258, EC 2.6.1.2). Catalysed by alanine-synthesizing transaminase: PMPD1_3001.
  (S)-1-Pyrroline-5-carboxylate => L-Proline. L-Proline + NAD+ <=> (S)-1-Pyrroline-5-carboxylate + NADH + H+ (R01248, EC 1.5.1.2). Catalysed by pyrroline-5-carboxylate reductase: PMPD1_1154.
  O-Phospho-L-serine => L-Cysteine. O-Phospho-L-serine + Hydrogen sulfide <=> L-Cysteine + Orthophosphate (R07274, EC 2.5.1.47). Catalysed by cysteine synthase: PMPD1_1217, PMPD1_3192.
  O-Acetyl-L-serine => S-Sulfo-L-cysteine. O-Acetyl-L-serine + Thiosulfate <=> S-Sulfo-L-cysteine + Acetate (R03132, EC 2.5.1.144). Catalysed by S-sulfo-L-cysteine synthase (O-acetyl-L-serine-dependent): PMPD1_3200.
  L-Histidinol => L-Histidine. L-Histidinol + 2 NAD+ + H2O <=> L-Histidine + 2 NADH + 2 H+ (R01158, EC 1.1.1.23). Catalysed by histidinol dehydrogenase: PMPD1_2819.
  L-Leucine <=> 4-Methyl-2-oxopentanoate. L-Leucine + 2-Oxoglutarate <=> 4-Methyl-2-oxopentanoate + L-Glutamate (R01090, EC 2.6.1.42). Catalysed by branched-chain amino acid aminotransferase: PMPD1_4281.

Modules complete in this genome
  Valine/isoleucine biosynthesis, pyruvate => valine / 2-oxobutanoate => isoleucine (M00019)
  Serine biosynthesis, glycerate-3P => serine (M00020)
  Cysteine biosynthesis, serine => cysteine (M00021)
  Shikimate pathway, phosphoenolpyruvate + erythrose-4P => chorismate (M00022)
  Tryptophan biosynthesis, chorismate => tryptophan (M00023)
  Phenylalanine biosynthesis, chorismate => phenylpyruvate => phenylalanine (M00024)
  Tyrosine biosynthesis, chorismate => HPP => tyrosine (M00025)
  Histidine biosynthesis, PRPP => histidine (M00026)
  Ornithine biosynthesis, glutamate => ornithine (M00028)
  Citrate cycle, first carbon oxidation, oxaloacetate => 2-oxoglutarate (M00010)
  Glycolysis, core module involving three-carbon compounds (M00002)
  PRPP biosynthesis, ribose-5P => PRPP (M00005)
  Pentose phosphate pathway, non-oxidative phase, fructose-6P => ribose-5P (M00007)
  Proline biosynthesis, glutamate => proline (M00015)
  Lysine biosynthesis, succinyl-DAP pathway, aspartate => lysine (M00016)
  Methionine biosynthesis, aspartate => homoserine => methionine (M00017)
  Threonine biosynthesis, aspartate => homoserine => threonine (M00018)
  Isoleucine biosynthesis, threonine => 2-oxobutanoate => isoleucine (M00570)
  Leucine biosynthesis, 2-oxoisovalerate => 2-oxoisocaproate (M00432)
  Arginine biosynthesis, ornithine => arginine (M00844)
